Path2Models BMID000000140866: Reactions with no subsystem (part 4 of 4)
Organism: Calditerrivibrio nitroreducens (strain DSM 19672 / NBRC 101217 / Yu37-1)
526 reactions and 321 genes.

- H2O + formyl-L-methionyl peptide ⇌ H(+) + formate + methionyl peptide in the intracellular. Formyl-L-methionyl peptide amidohydrolase (EC 3.5.1.88), encoded by MetaCyc_GHD1_208_MONOMER or MetaCyc_GHD1_1992_MONOMER.
- 2 diphosphate(3-) + c-di-GMP(2-) ⇌ 2 GTP in the intracellular. GTP:GTP guanylyltransferase (EC 2.7.7.65), encoded by MetaCyc_GHD1_364_MONOMER or MetaCyc_GHD1_775_MONOMER or MetaCyc_GHD1_818_MONOMER or MetaCyc_GHD1_1300_MONOMER or MetaCyc_GHD1_1415_MONOMER or MetaCyc_GHD1_1582_MONOMER or MetaCyc_GHD1_1665_MONOMER or MetaCyc_GHD1_1668_MONOMER or MetaCyc_GHD1_1707_MONOMER or MetaCyc_GHD1_1747_MONOMER or MetaCyc_GHD1_1818_MONOMER.
- H(+) + diphosphate(3-) + 3-decaprenyl-4-hydroxybenzoate ⇌ 4-hydroxybenzoate + all-trans-decaprenyl diphosphate in the intracellular. MNXR56197_i (EC 2.5.1.39), encoded by MetaCyc_GHD1_1797_MONOMER.
- 4-hydroxybenzoate + a polyisoprenyl diphosphate ⇌ diphosphate(3-) + a 4-hydroxy-3-polyprenylbenzoate in the intracellular. MNXR21421_i (EC 2.5.1.39), encoded by MetaCyc_GHD1_1797_MONOMER.
- ATP + messenger RNA ⇌ diphosphate(3-) + messenger RNA in the intracellular. MNXR62071_i (EC 2.7.7.19), encoded by MetaCyc_GHD1_985_MONOMER or MetaCyc_GHD1_1791_MONOMER.
- a biotinylated [BCCP monomer] + diphosphate(3-) + AMP ⇌ a [biotin-carboxyl-carrier protein monomer] + ATP + biotin in the intracellular. MNXR20176_i (EC 6.3.4.15), encoded by MetaCyc_GHD1_1713_MONOMER.
- 2 H(+) + diphosphate(3-) + AMP + a [tRNAIle2]-2-lysidine34 ⇌ a [tRNAIle2]-cytidine34 + ATP + L-lysinium(1+) in the intracellular. MNXR63196_i (EC 6.3.4.19), encoded by MetaCyc_GHD1_1481_MONOMER.
- ATP + a glutamine synthase ⇌ diphosphate(3-) + adenylyl-glutamine synthase in the intracellular. MNXR20434_i (EC 2.7.7.42), encoded by MetaCyc_GHD1_1907_MONOMER.
- H(+) + 2 phosphate ⇌ diphosphate(3-) + H2O in the intracellular. diphosphate phosphohydrolase (EC 3.6.1.1), encoded by MetaCyc_GHD1_65_MONOMER or MetaCyc_GHD1_244_MONOMER.
- 2 H(+) + superoxide + a reduced rubredoxin ⇌ hydrogen peroxide + an oxidized rubredoxin in the intracellular. rubredoxin:superoxide oxidoreductase (EC 1.15.1.2), encoded by MetaCyc_GHD1_1993_MONOMER.
- sn-glycerol 1-phosphate(2-) + a diacylglycerol prolipoprotein ⇌ a prolipoprotein + sn-glycerol 3-phosphate(2-) in the intracellular. MNXR63856_i, encoded by MetaCyc_GHD1_249_MONOMER.
- a prolipoprotein + H2O ⇌ a cleaved lipoprotein signal peptide + lipoprotein in the intracellular. MNXR61799_i (EC 3.4.23.36), encoded by MetaCyc_GHD1_1102_MONOMER.
- pyruvate + hydroxylamine ⇌ H2O + pyruvate oxime in the intracellular. MNXR22557_i, no gene assigned.
- 2 a biotinylated [BCCP monomer] ⇌ a biotinylated [BCCP dimer] in the intracellular. MNXR22800_i, no gene assigned.
- pyruvate + 3'-phospho-L-histidine ⇌ a [protein]-L-histidine + phosphoenolpyruvate in the intracellular. MNXR61613_i (EC 2.7.3.9), encoded by MetaCyc_GHD1_1454_MONOMER.
- H(+) + a protein N-phospho-L-histidine + ADP ⇌ ATP + a [protein]-L-histidine in the intracellular. MNXR19579_i (EC 2.7.13.3), encoded by MetaCyc_GHD1_202_MONOMER or MetaCyc_GHD1_682_MONOMER or MetaCyc_GHD1_816_MONOMER or MetaCyc_GHD1_1391_MONOMER or MetaCyc_GHD1_1850_MONOMER or MetaCyc_GHD1_1906_MONOMER or MetaCyc_GHD1_2103_MONOMER.
- 3-oxo monocarboxylic acid + succinyl-CoA ⇌ 3-oxo-fatty acyl-CoA(4-) + succinate(2-) in the intracellular. MNXR61630_i (EC 2.8.3.5), encoded by MetaCyc_GHD1_1388_MONOMER.
- H(+) + thioredoxin + trioxidosulfanidosulfate(1-) + O-acetyl-L-serine zwitterion ⇌ thioredoxin disulfide + acetate + L-cysteine zwitterion + HSO(3)(-) in the intracellular. O3-acetyl-L-serine:thiosulfate 2-amino-2-carboxyethyltransferase (reducing, L-cysteine-forming) (EC 2.5.1.47, 2.5.1.49, 4.2.99.8), encoded by Calni_0436 or Calni_0437.
- citrate ⇌ acetate + oxaloacetate in the intracellular. citrate oxaloacetate-lyase (forming acetate from the pro-S carboxymethyl group of citrate) (EC 4.1.3.6), encoded by Calni_1272.
- H(+) + phenylmercury acetate ⇌ Hg(2+) + benzene + acetate in the intracellular. MNXR20754_i (EC 4.99.1.2), encoded by MetaCyc_GHD1_1136_MONOMER.
- 2 H(+) + acetate + L-selenocysteine zwitterion ⇌ H(+) + O-acetyl-L-serine zwitterion + hydrogen selenide in the intracellular. O3-Acetyl-L-serine acetate-lyase (adding hydrogen sulfide) (EC 2.5.1.47), encoded by MetaCyc_GHD1_445_MONOMER or MetaCyc_GHD1_446_MONOMER.
- H(+) + alkylmercury ⇌ Hg(2+) + A in the intracellular. alkylmercury mercuric-lyase (alkane-forming) (EC 4.99.1.2), encoded by MetaCyc_GHD1_1136_MONOMER.
- L-cysteine zwitterion + a [ThiI sulfur-carrier protein]-L-cysteine ⇌ a [ThiI sulfur-carrier protein]-S-sulfanylcysteine + L-alanine zwitterion in the intracellular. MNXR49832_i (EC 2.8.1.7), encoded by MetaCyc_GHD1_632_MONOMER.
- a ThiI sulfur-carrier protein + AMP + a thiocarboxy-adenylated-[ThiS-Protein] ⇌ a [ThiI sulfur-carrier protein]-S-sulfanylcysteine + a carboxy-adenylated-[ThiS sulfur-carrier protein] in the intracellular. MNXR24016_i, no gene assigned.
- thioredoxin + ribonucleoside diphosphate ⇌ thioredoxin disulfide + H2O + 2'-deoxyribonucleoside diphosphate in the intracellular. 2'-Deoxyribonucleoside diphosphate:oxidized-thioredoxin 2'-oxidoreductase (EC 1.17.4.1), encoded by MetaCyc_GHD1_627_MONOMER.
- thioredoxin ⇌ thioredoxin disulfide + 2 e(-) in the intracellular. MNXR64198_i, no gene assigned.
- thioredoxin + alkyl hydroperoxide ⇌ thioredoxin disulfide + H2O + a primary alcohol in the intracellular. MNXR63926_i (EC 1.11.1.15), encoded by MetaCyc_GHD1_1947_MONOMER.
- a primary alcohol + phosphate ⇌ phosphate monoester (0) + H2O in the intracellular. phosphate-monoester phosphohydrolase (EC 3.1.3.1, 3.1.3.2), encoded by MetaCyc_GHD1_1657_MONOMER.
- [protein]-disulfide + H2O + a primary alcohol ⇌ alkyl hydroperoxide + 2 peptidyl-cysteine in the intracellular. MNXR61450_i (EC 1.11.1.15), encoded by MetaCyc_GHD1_1947_MONOMER.
- H(+) + ascorbate + L-dehydroascorbate ⇌ 2 Ascorbate radical in the intracellular. MNXR57496_i (EC 1.11.1.11), no gene assigned.
- 2 H2O + 2 Ascorbate radical ⇌ 2 H(+) + 2 ascorbate + hydrogen peroxide in the intracellular. MNXR56782_i (EC 1.11.1.11), no gene assigned.
- H(+) + 2 ascorbate + hydrogen peroxide ⇌ ascorbate + 2 H2O + L-dehydroascorbate in the intracellular. MNXR22154_i (EC 1.11.1.11), no gene assigned.
- H(+) + H2O + L-dehydroascorbate ⇌ dehydroascorbate (bicyclic form) in the intracellular. MNXR22392_i, no gene assigned.
- 3 H(+) + cyclic-2,3-O-oxalyl-L-threonate ⇌ dehydroascorbate (bicyclic form) in the intracellular. MNXR22397_i, no gene assigned.
- H(+) + 2,3-diketogulonate ⇌ dehydroascorbate (bicyclic form) in the intracellular. MNXR22391_i, no gene assigned.
- 3 H(+) + L-threonate + oxalate(2-) ⇌ hydrogen peroxide + dehydroascorbate (bicyclic form) in the intracellular. MNXR22393_i, no gene assigned.
- isocitrate(3-) ⇌ citrate in the intracellular. citrate hydroxymutase (EC 4.2.1.3), encoded by Calni_0986 or Calni_1064.
- (2S)-2-isopropylmalate(2-) ⇌ (2R,3S)-3-isopropylmalate(2-) in the intracellular. 3-isopropylmalate dehydratase (EC 4.2.1.33), encoded by Calni_2034 or Calni_2035 or MetaCyc_GHD1_2082_MONOMER or MetaCyc_GHD1_2083_MONOMER.
- H(+) + N-acetylmuramoyl-L-alanyl-D-glutamyl-L-lysyl-D-alanine-diphosphoundecaprenyl-N-acetylglucosamine + UDP ⇌ N-acetylmuramoyl-L-alanyl-γ-D-glutamyl-L-lysyl- D-alanyl-diphosphoundecaprenol + UDP-N-acetyl-alpha-D-glucosamine(2-) in the intracellular. MNXR62354_i (EC 2.4.1.227), encoded by MetaCyc_GHD1_1764_MONOMER.
- ditrans,octacis-undecaprenyl phosphate + UDP-N-acetylmuramoyl-L-alanyl-γ-D-glutamyl-L-lysyl-D-alanine ⇌ N-acetylmuramoyl-L-alanyl-γ-D-glutamyl-L-lysyl- D-alanyl-diphosphoundecaprenol + UMP(2-) in the intracellular. MNXR37391_i (EC 2.7.8.13), encoded by MetaCyc_GHD1_1767_MONOMER.
- UMP(2-) + H2O ⇌ uridine + phosphate in the intracellular. RXN-14025, encoded by MetaCyc_GHD1_646_MONOMER.
- UDP-N-acetylmuramoyl-L-alanyl-D-glutamyl-6-carboxy-L-lysyl-D-alanyl-D-alanine + trans,octacis-decaprenyl phosphate ⇌ N-acetylmuramoyl-pentapeptide-diphospho-decaprenol + UMP(2-) in the intracellular. MNXR62269_i (EC 2.7.8.-), encoded by MetaCyc_GHD1_1767_MONOMER.
- H(+) + N-acetylglucosamine--N-acetylmuramyl-(pentapeptide) pyrophosphoryl-decaprenol + UDP ⇌ N-acetylmuramoyl-pentapeptide-diphospho-decaprenol + UDP-N-acetyl-alpha-D-glucosamine(2-) in the intracellular. MNXR62270_i (EC 2.4.1.227), encoded by MetaCyc_GHD1_1764_MONOMER.
- UDP-N-acetylmuramoyl-L-alanyl-gamma-D-glutamyl-L-lysyl-D-alanyl-D-alanine(3-) + ditrans,octacis-undecaprenyl phosphate ⇌ undecaprenyldiphosphonato-N-acetylmuramoyl-L-alanyl-D-gamma-glutamyl-L-lysyl-D-alanyl-D-alanine + UMP(2-) in the intracellular. MNXR36198_i (EC 2.7.8.13), encoded by MetaCyc_GHD1_1767_MONOMER.
- a cis-Δ3-decenoyl-[acp] ⇌ a trans-Δ2-decenoyl-[acp] in the intracellular. MNXR20037_i (EC 5.3.3.14), no gene assigned.
- H2O + adenosylcobalamin 5'-phosphate ⇌ adenosylcobalamin + phosphate in the intracellular. MNXR9339_i (EC 3.1.3.73), no gene assigned.
- (6S)-5,6,7,8-tetrahydrofolate + N-formylmethionyl-tRNA(fMet) ⇌ 10-formyltetrahydrofolate(2-) + L-methionyl-tRNA(fMet) in the intracellular. MNXR62026_i (EC 2.1.2.9), encoded by MetaCyc_GHD1_73_MONOMER.
- a peptidoglycan polymer ⇌ a peptidoglycan polymer with GlcNAc end + a peptidoglycan polymer with 1,6-anhydromuropeptide end in the intracellular. MNXR24217_i (EC 3.2.1.-), encoded by MetaCyc_GHD1_1044_MONOMER.
- H2O + nigerose ⇌ 2 alpha-D-glucose in the intracellular. MNXR14470_i (EC 3.2.1.-, 3.2.1.20, 3.2.1.3), encoded by MetaCyc_GHD1_18_MONOMER or MetaCyc_GHD1_1008_MONOMER.
- ADP + alpha-D-glucose ⇌ ADP-D-glucose + alpha-D-glucose in the intracellular. MNXR61972_i (EC 2.4.1.21), encoded by MetaCyc_GHD1_1748_MONOMER.
- a long-linear glucan + alpha-D-glucose ⇌ a short glucan in the intracellular. MNXR22483_i (EC 2.4.1.25), encoded by MetaCyc_GHD1_1683_MONOMER.
- linear maltodextrin + alpha-D-glucose ⇌ linear maltodextrin + beta-maltose in the intracellular. MNXR62566_i (EC 2.4.1.25), encoded by MetaCyc_GHD1_1683_MONOMER.
- linear maltodextrin + phosphate ⇌ linear maltodextrin + alpha-D-glucose 1-phosphate(2-) in the intracellular. 1,4-alpha-D-Glucan:orthophosphate alpha-D-glucosyltransferase (EC 2.4.1.1), encoded by MetaCyc_GHD1_1010_MONOMER.
- beta-D-glucose 1-phosphate(2-) ⇌ alpha-D-glucose 1-phosphate(2-) in the intracellular. MNXR37313_i, no gene assigned.
- a long-linear glucan + phosphate ⇌ a long-linear glucan + alpha-D-glucose 1-phosphate(2-) in the intracellular. MNXR37629_i (EC 2.4.1.1), encoded by MetaCyc_GHD1_1010_MONOMER.
- alpha-maltotetraose + alpha-D-glucose 1-phosphate(2-) ⇌ glycogen + phosphate in the intracellular. MNXR37145_i (EC 2.4.1.1), encoded by MetaCyc_GHD1_1010_MONOMER.
- limit dextrin + alpha-D-glucose 1-phosphate(2-) ⇌ glycogen + phosphate in the intracellular. MNXR61973_i (EC 2.4.1.1), encoded by MetaCyc_GHD1_1010_MONOMER.
- alpha-D-glucose 1-phosphate(2-) ⇌ a debranched limit dextrin + phosphate in the intracellular. MNXR37839_i (EC 2.4.1.1), encoded by MetaCyc_GHD1_1010_MONOMER.
- beta-D-glucose + a debranched limit dextrin ⇌ a limit dextrin with short branches + H2O in the intracellular. MNXR19762_i (EC 3.2.1.33), no gene assigned.
- limit dextrin ⇌ a limit dextrin with short branches in the intracellular. MNXR63669_i (EC 2.4.1.25), encoded by MetaCyc_GHD1_1683_MONOMER.
- H2O + limit dextrin ⇌ alpha-maltotetraose + a debranched limit dextrin in the intracellular. MNXR63884_i (EC 3.2.1.33), no gene assigned.
- beta-D-glucose + alpha-maltotetraose ⇌ alpha-maltotriose + beta-maltose in the intracellular. MNXR39730_i (EC 2.4.1.25), encoded by MetaCyc_GHD1_1683_MONOMER.
- H2O + alpha-maltotriose ⇌ beta-maltose + alpha-D-glucose in the intracellular. MNXR39720_i (EC 3.2.1.20), no gene assigned.
- phosphate + alpha-D-glucose ⇌ alpha-D-glucose 1-phosphate(2-) + alpha-D-glucose in the intracellular. MNXR63885_i (EC 2.4.1.1), encoded by MetaCyc_GHD1_1010_MONOMER.
- alpha-maltotriose + alpha-D-glucose 1-phosphate(2-) ⇌ alpha-maltotetraose + phosphate in the intracellular. MNXR39737_i (EC 2.4.1.1), encoded by MetaCyc_GHD1_1010_MONOMER.
- a linear malto-oligosaccharide + phosphate ⇌ a linear malto-oligosaccharide + alpha-D-glucose 1-phosphate(2-) in the intracellular. MNXR37560_i (EC 2.4.1.1), encoded by MetaCyc_GHD1_1010_MONOMER.
- alpha-maltotriose + glucan ⇌ D-glucopyranose + glucan in the intracellular. MNXR62592_i (EC 2.4.1.25), encoded by MetaCyc_GHD1_1683_MONOMER.
- cellodextrin ⇌ cellulose + H2O in the intracellular. MNXR49662_i (EC 3.2.1.4), encoded by MetaCyc_GHD1_18_MONOMER or MetaCyc_GHD1_1008_MONOMER.
- cyclobutadipyrimidine ⇌ DNA-Adjacent-Pyrimidines in the intracellular. MNXR61929_i (EC 4.1.99.3), encoded by MetaCyc_GHD1_37_MONOMER.
- ATP + double-stranded DNA ⇌ a negatively supercoiled DNA + ADP + phosphate in the intracellular. MNXR61838_i (EC 5.99.1.3), encoded by MetaCyc_GHD1_5_MONOMER or MetaCyc_GHD1_6_MONOMER.
- a negatively supercoiled DNA ⇌ a relaxed DNA in the intracellular. MNXR20040_i (EC 5.99.1.2), encoded by MetaCyc_GHD1_1128_MONOMER.
- peptidylproline (ω = 180) ⇌ peptidylproline (ω = 0) in the intracellular. MNXR49336_i (EC 5.2.1.8), encoded by MetaCyc_GHD1_78_MONOMER or MetaCyc_GHD1_194_MONOMER or MetaCyc_GHD1_661_MONOMER or MetaCyc_GHD1_932_MONOMER.
- a (R)-3-hydroxycerotoyl-[acp] ⇌ a trans-hexacos-2-enoyl-[acp] + H2O in the intracellular. MNXR20822_i (EC 2.3.1.-), no gene assigned.
- H(+) + guanosine 3',5'-bis(diphosphate) + AMP ⇌ ATP + GDP(2-) in the intracellular. MNXR55552_i (EC 2.7.6.5), encoded by MetaCyc_GHD1_677_MONOMER.
- H2O + dGDP + an oxidized NrdH glutaredoxin-like protein ⇌ GDP(2-) + a reduced NrdH glutaredoxin-like protein in the intracellular. MNXR63988_i (EC 1.17.4.-), no gene assigned.
- UDP + a reduced NrdH glutaredoxin-like protein ⇌ H2O + dUDP + an oxidized NrdH glutaredoxin-like protein in the intracellular. MNXR63986_i (EC 1.17.4.-), no gene assigned.
- CDP + an oxidized NrdH glutaredoxin-like protein ⇌ H2O + dCDP + a reduced NrdH glutaredoxin-like protein in the intracellular. MNXR62119_i (EC 1.17.4.-), no gene assigned.
- H2O + dADP + an oxidized NrdH glutaredoxin-like protein ⇌ ADP + a reduced NrdH glutaredoxin-like protein in the intracellular. MNXR63987_i (EC 1.17.4.-), no gene assigned.
- H(+) + a dolichyl phosphate + GDP-alpha-D-mannose ⇌ GDP(2-) + a dolichyl β-D-mannosyl phosphate in the intracellular. MNXR61591_i (EC 2.4.1.83), encoded by MetaCyc_GHD1_154_MONOMER.
- CMP + H2O ⇌ cytidine + phosphate in the intracellular. RXN-14026, encoded by MetaCyc_GHD1_646_MONOMER.
- a 3'-terminal unsaturated sugar + a 5'-phosphopolynucleotide ⇌ a DNA containing abasic site in the intracellular. MNXR20028_i (EC 4.2.99.18), encoded by MetaCyc_GHD1_634_MONOMER.
- a DNA containing a apyrimidinic site ⇌ a damaged DNA pyrimidine in the intracellular. MNXR24138_i (EC 4.2.99.18), encoded by MetaCyc_GHD1_634_MONOMER.
- (R)-methylmalonate-semialdehyde ⇌ (S)-methylmalonate semialdehyde in the intracellular. RXN-14056, no gene assigned.
- H2O + 3-trans,5-cis-tetradecadienoyl-CoA ⇌ H(+) + CoA + 3-trans,5-cis-tetradecadienoate in the intracellular. MNXR63918_i (EC 3.1.2.-), no gene assigned.
- 3-trans,5-cis-tetradecadienoyl-CoA ⇌ 2-trans,5-cis-tetradecadienoyl-CoA in the intracellular. MNXR63919_i, no gene assigned.
- H2O + 2-trans,5-cis-tetradecadienoyl-CoA ⇌ 3-hydroxy-5-cis-tetradecenoyl-CoA in the intracellular. MNXR24269_i, encoded by MetaCyc_GHD1_1298_MONOMER or MetaCyc_GHD1_1349_MONOMER.
- cyclic- 3,4-O-oxalyl-L-threonate ⇌ cyclic-2,3-O-oxalyl-L-threonate in the intracellular. MNXR22400_i, no gene assigned.
- 2,3-diketogulonate ⇌ 2-carboxy-L-xylonolactone in the intracellular. MNXR22398_i, no gene assigned.
- H2O + 2-carboxy-L-xylonolactone ⇌ H(+) + 2-carboxy-L-threo-pentonate in the intracellular. MNXR22399_i, no gene assigned.
- D-arabinose 5-phosphate ⇌ D-ribulose 5-phosphate(2-) in the intracellular. D-arabinose-5-phosphate aldose-ketose-isomerase (EC 5.3.1.13), encoded by MetaCyc_GHD1_1469_MONOMER.
- a (R)-3-hydroxylignoceroyl-[acp] ⇌ a trans-tetracos-2-enoyl-[acp] + H2O in the intracellular. MNXR24544_i (EC 2.3.1.-), no gene assigned.
- a (R)-3-hydroxyarachidoyl-[acp] ⇌ a trans-eicos-2-enoyl-[acp] + H2O in the intracellular. MNXR24494_i (EC 2.3.1.-), no gene assigned.
- an AP(apurinic or apyrimidinic) site created by glycosylic bond cleavage ⇌ AP site removed from DNA in the intracellular. MNXR19648_i (EC 3.1.21.2), encoded by MetaCyc_GHD1_1417_MONOMER.
- (6R)-5,10-methenyltetrahydrofolate + ADP + phosphate ⇌ (6S)-5-formyltetrahydrofolate(2-) + ATP in the intracellular. MNXR2316_i (EC 6.3.3.2), encoded by MetaCyc_GHD1_338_MONOMER.
- a cis-2-enoyl-CoA + H2O ⇌ a (3R)-3-hydroxyacyl-CoA in the intracellular. MNXR22956_i (EC 4.2.1.17), encoded by MetaCyc_GHD1_1298_MONOMER or MetaCyc_GHD1_1349_MONOMER or MetaCyc_GHD1_347_MONOMER.
- H2O + a trans-2-enoyl-CoA ⇌ a (3R)-3-hydroxyacyl-CoA in the intracellular. MNXR22911_i (EC 4.2.1.119), encoded by MetaCyc_GHD1_1298_MONOMER or MetaCyc_GHD1_1349_MONOMER.
- H2O + methylacrylyl-CoA ⇌ 3-hydroxy-2-methylpropanoyl-CoA(4-) in the intracellular. MNXR62029_i (EC 4.2.1.17), encoded by MetaCyc_GHD1_1298_MONOMER or MetaCyc_GHD1_1349_MONOMER or MetaCyc_GHD1_347_MONOMER.
- DNA combined with exogenous DNA to form a recombinational junction ⇌ resolution of recombinational junction formation of two intact strands in the intracellular. MNXR19655_i (EC 3.1.22.4), encoded by MetaCyc_GHD1_1257_MONOMER.
- H2O + phosphatidylglycerophosphate (1-octadecenoyl(9Z), 2-palmitoyl) ⇌ phosphate + 1-18:1-2-16:0-phosphatidylglycerol in the intracellular. MNXR62919_i (EC 3.1.3.27), encoded by MetaCyc_GHD1_1986_MONOMER.
- a 3' half-tRNA molecule with a hydroxyl on its 5' end ⇌ a ligated tRNA in the intracellular. MNXR24190_i (EC 6.5.1.-), encoded by MetaCyc_GHD1_1984_MONOMER.
- H(+) + GMP(3-) + adenosylcobalamin 5'-phosphate ⇌ adenosylcobinamide-GDP + alpha-ribazole 5'-phosphate(2-) in the intracellular. MNXR11325_i (EC 2.7.8.26), encoded by MetaCyc_GHD1_1931_MONOMER.
- H2O + a protein L-serine phosphate ⇌ a [protein]-L-serine + phosphate in the intracellular. MNXR24087_i (EC 3.1.3.-), encoded by MetaCyc_GHD1_1813_MONOMER.
- ATP + protein polypeptide chain ⇌ a phosphoprotein + ADP in the intracellular. ATP:protein phosphotransferase (EC 2.7.1.13, 2.7.11.1, 2.7.11.10, 2.7.11.11, 2.7.11.12, 2.7.11.13, 2.7.11.17, 2.7.11.21, 2.7.11.22, 2.7.11.24, 2.7.11.25, 2.7.11.30, 2.7.11.8, 2.7.11.9, 2.7.12.1, 2.7.12.2), encoded by MetaCyc_GHD1_1803_MONOMER.
- ADP + single-stranded DNA + phosphate ⇌ a supercoiled duplex DNA + ATP in the intracellular. MNXR63871_i, encoded by MetaCyc_GHD1_1012_MONOMER or MetaCyc_GHD1_1108_MONOMER or MetaCyc_GHD1_1786_MONOMER.
- sedoheptulose 7-phosphate(2-) ⇌ D-glycero-D-manno-heptose 7-phosphate in the intracellular. D-glycero-beta-D-manno-heptose-7-phosphate aldose-ketose-isomerase (EC 5.3.1.28), encoded by MetaCyc_GHD1_1780_MONOMER.
- ATP + cob(I)yrinate a,c-diamide ⇌ adenosylcob(III)yrinate a,c-diamide + triphosphate(4-) in the intracellular. MNXR62102_i (EC 2.5.1.17), encoded by MetaCyc_GHD1_1239_MONOMER.
- single-stranded DNA ⇌ a short RNA Segment in the intracellular. MNXR63873_i (EC 2.7.7.-), encoded by MetaCyc_GHD1_1402_MONOMER or MetaCyc_GHD1_1637_MONOMER.
- beta-lactam + H2O ⇌ a substituted β-amino acid in the intracellular. beta-Lactamhydrolase (EC 3.5.2.6), encoded by MetaCyc_GHD1_798_MONOMER or MetaCyc_GHD1_1443_MONOMER.
- a tRNA pseudouridine38-40 ⇌ a tRNA uridine38-40 in the intracellular. MNXR48354_i (EC 5.4.99.12), encoded by MetaCyc_GHD1_315_MONOMER or MetaCyc_GHD1_399_MONOMER or MetaCyc_GHD1_1321_MONOMER.
- a peptidoglycan dimer (meso-diaminopimelate containing) + 2 H2O ⇌ a peptidoglycan with D,D cross-links (meso-diaminopimelate containing) + 2 D-alanine zwitterion + Undecaprenyl diphosphate in the intracellular. MNXR62348_i (EC 3.4.16.4), encoded by MetaCyc_GHD1_1770_MONOMER.
- 4 H2O + 2 a peptidoglycan dimer (mycobacteria) ⇌ H(+) + a peptidoglycan with D,D cross-links (mycobacteria) + 4 D-alanine zwitterion + ω, mono-trans,octa-cis-decaprenyl diphosphate in the intracellular. MNXR21182_i, encoded by MetaCyc_GHD1_681_MONOMER.
- H(+) + ω, mono-trans,octa-cis-decaprenyl diphosphate + a peptidoglycan dimer (mycobacteria) ⇌ 2 N-acetylglucosamine--N-acetylmuramyl-(pentapeptide) pyrophosphoryl-decaprenol in the intracellular. MNXR21372_i (EC 2.4.1.-), encoded by MetaCyc_GHD1_681_MONOMER.
- 4 H2O + 2 a peptidoglycan dimer (mycobacteria) ⇌ H(+) + a peptidoglycan with L,D cross-links (mycobacteria) + 4 D-alanine zwitterion + ω, mono-trans,octa-cis-decaprenyl diphosphate in the intracellular. MNXR21181_i, no gene assigned.
- H(+) + a peptidoglycan dimer (S. aureus) + Undecaprenyl diphosphate ⇌ 2 undecaprenyldiphospho-N-acetyl-(N-acetylglucosaminyl)muramoyl-L-alanyl-D-isoglutaminyl-(glycyl)5-L-lysyl-D-alanyl-D-alanine in the intracellular. MNXR62347_i (EC 2.4.1.129), encoded by MetaCyc_GHD1_370_MONOMER or MetaCyc_GHD1_681_MONOMER or MetaCyc_GHD1_1770_MONOMER.
- H(+) + a peptidoglycan dimer (E. faeciums) + Undecaprenyl diphosphate ⇌ 2 N-acetylmuramoyl-L-alanyl-D-isoglutaminyl-N-(β-D-asparaginyl)-L-lysyl-D-alanyl-D-alanine-diphosphoundecaprenyl-N-acetylglucosamine in the intracellular. MNXR62357_i (EC 2.4.1.129), encoded by MetaCyc_GHD1_370_MONOMER or MetaCyc_GHD1_681_MONOMER or MetaCyc_GHD1_1770_MONOMER.
- undecaprenyldiphosphonato-N-acetyl-(N-acetylglucosaminyl)muramoyl-L-alanyl-gamma-D-glutamyl-L-lysyl-D-alanyl-D-alanine + peptidoglycan ⇌ peptidoglycan + Undecaprenyl diphosphate in the intracellular. MNXR61525_i (EC 2.4.1.129), encoded by MetaCyc_GHD1_370_MONOMER or MetaCyc_GHD1_681_MONOMER or MetaCyc_GHD1_1770_MONOMER.
- H(+) + a peptidoglycan dimer (meso-diaminopimelate containing) + Undecaprenyl diphosphate ⇌ 2 N-acetylmuramoyl-L-alanyl-D-glutamyl-meso-2,6-diaminopimelyl-D-alanyl-D-alanine-diphosphoundecaprenyl-N-acetylglucosamine in the intracellular. MNXR63920_i (EC 2.4.1.129), encoded by MetaCyc_GHD1_1755_MONOMER or MetaCyc_GHD1_370_MONOMER or MetaCyc_GHD1_681_MONOMER or MetaCyc_GHD1_1770_MONOMER.
- H(+) + a peptidoglycan dimer (tetrapeptide) + Undecaprenyl diphosphate ⇌ 2 N-acetylmuramoyl-L-alanyl-D-isoglutaminyl-N-(β-D-asparaginyl)-L-lysyl-D-alanine-diphosphoundecaprenyl-N-acetylglucosamine in the intracellular. MNXR62355_i (EC 2.4.1.129), encoded by MetaCyc_GHD1_370_MONOMER or MetaCyc_GHD1_681_MONOMER or MetaCyc_GHD1_1770_MONOMER.
- (S)-methylmalonyl-CoA ⇌ (R)-methylmalonyl-CoA in the intracellular. MNXR62032_i (EC 5.1.99.1), encoded by MetaCyc_GHD1_1066_MONOMER.
- H2O + N-substituted aminoacyl-tRNA ⇌ an N-substituted amino acid + polynucleotide in the intracellular. MNXR61873_i (EC 3.1.1.29), encoded by MetaCyc_GHD1_243_MONOMER.
- H2O + Asn-tRNA(Asn) ⇌ 2 H(+) + L-asparagine zwitterion + tRNA(Asn) in the intracellular. MNXR62606_i (EC 3.1.1.29), encoded by MetaCyc_GHD1_243_MONOMER.
- H2O + arsenite(1-) + an oxidized glutaredoxin ⇌ a reduced glutaredoxin + arsenate(2-) in the intracellular. MNXR24028_i (EC 1.20.4.1), encoded by MetaCyc_GHD1_180_MONOMER.
- H(+) + H2O + guanidine + (S)-1-pyrroline-5-carboxylate ⇌ H(+) + N(omega)-hydroxyarginine in the intracellular. MNXR9565_i (EC 1.14.11.34), no gene assigned.
- AMP + RNase II substrate with no poly-A tail ⇌ RNase II poly-A substrate mRNA in the intracellular. MNXR24324_i (EC 3.1.13.1), encoded by MetaCyc_GHD1_1214_MONOMER.
- glycine + L-tyrosine zwitterion + L-aspartate(1-) + L-lysinium(1+) + L-threonine zwitterion + L-isoleucine zwitterion + L-leucine zwitterion + L-valine zwitterion + L-argininium(1+) + L-asparagine zwitterion + glutamate(1-) + L-glutamine zwitterion + L-proline + L-histidine zwitterion + L-alanine zwitterion + L-serine + L-cysteine zwitterion + L-methionine zwitterion + L-phenylalanine + L-tryptophan zwitterion + AMP + GMP(3-) + CMP + UMP(2-) + dAMP + dGMP(2-) + dCMP(2-) + dTMP + glycogen + ATP → ADP + phosphate + biomass in the biomass. BIOMASS_REACTION, no gene assigned.
- ATP + long chain polyphosphate ⇌ long chain polyphosphate + ADP in the intracellular. MNXR20651_i (EC 2.7.4.1), encoded by MetaCyc_GHD1_544_MONOMER.